One subsystem of gapfilled_model (danielriosgarza/state_of_the_art_gapfilling), a genome-scale metabolic model of an organism or community that the file does not name: 12 reactions.
The model file names no subsystems; reactions are grouped by the subsystem or pathway that their identifiers have in BiGG, VMH, KEGG or MetaCyc, so a group may be only a fragment of its pathway.

- H2O + S-Adenosyl-homocysteine ⇌ Homocysteine + Adenosine in the cytosol. S-Adenosyl-L-homocysteine hydrolase (EC 3.3.1.1), no gene assigned.
- Homocysteine + 5-Methyltetrahydrofolate ⇌ L-Methionine + Tetrahydrofolate in the cytosol. 5-Methyltetrahydrofolate:L-homocysteine S-methyltransferase (EC 2.1.1.13), no gene assigned.
- H2O + ATP + L-Methionine → Phosphate + PPi + S-Adenosyl-L-methionine + H+ in the cytosol. ATP:L-methione S-adenosyltransferase (EC 2.5.1.6), no gene assigned.
- S-Adenosyl-L-methionine + H+ → CO2 + S-Adenosylmethioninamine in the cytosol. S-Adenosyl-L-methionine carboxy-lyase (EC 4.1.1.50), no gene assigned.
- Putrescine + S-Adenosylmethioninamine → H+ + 5-Methylthioadenosine + Spermidine in the cytosol. S-Adenosylmethioninamine:putrescine 3-aminopropyltransferase (EC 2.5.1.16), no gene assigned.
- Acetyl-CoA + L-Serine → CoA + O-Acetyl-L-serine in the cytosol. serine O-acetyltransferase (EC 2.3.1.30), no gene assigned.
- H2S + O-Acetyl-L-serine → Acetate + L-Cysteine in the cytosol. O3-Acetyl-L-serine acetate-lyase (adding hydrogen sulfide) (EC 2.5.1.47, 2.5.1.65), no gene assigned.
- H2O + L-Cysteine → NH3 + Pyruvate + H+ + H2S in the cytosol. L-Cysteine L-homocysteine-lyase (deaminating) (EC 4.1.99.1, 4.4.1.1, 4.4.1.28), no gene assigned.
- H2S + O-Acetyl-L-homoserine → Acetate + Homocysteine in the cytosol. O-Acetyl-L-homoserine acetate-lyase (adding methanethiol) (EC 2.5.1.49, 4.2.99.10), no gene assigned.
- H2S + O-Succinyl-L-homoserine → Succinate + Homocysteine in the cytosol. O-Succinyl-L-homoserine succinate-lyase (adding cysteine) (EC 2.5.1.-, 2.5.1.48), no gene assigned.
- Acetyl-CoA + L-Homoserine → CoA + O-Acetyl-L-homoserine in the cytosol. Acetyl-CoA:L-homoserine O-acetyltransferase (EC 2.3.1.31), no gene assigned.
- H2S2O3 + O-Acetyl-L-homoserine + trdrd → Acetate + H+ + Sulfite + Homocysteine + trdox in the cytosol. O-Acetyl-L-homoserine acetate-lyase (adding methanethiol), no gene assigned.

Subsystem: Cysteine and methionine metabolism